Mergem of Mus musculus translated to metanetx (mergem v1.1.0) (natJimenez/eukaryo_methods): Purine and Pyrimidine Biosynthesis
Organism: an organism or community that the file does not name
20 reactions and 17 genes.
The model file names no subsystems; reactions are grouped by the subsystem or pathway that their identifiers have in BiGG, VMH, KEGG or MetaCyc, so a group may be only a fragment of its pathway.

- L-Aspartate + Carbamoyl Phosphate <-> N-Carbamoyl-L-Aspartate + H+ + Orthophosphate in the cytoplasm. Aspartate carbamoyltransferase (EC 2.1.3.2), encoded by 100689232.
- (S)-Dihydroorotate + H2O <-> N-Carbamoyl-L-Aspartate + H+ in the cytoplasm. Dihydroorotase (EC 3.5.2.3), encoded by 100689232.
- Orotidine 5'-Phosphate + Diphosphate <-> Orotate + 5-Phospho-Alpha-D-Ribose 1-Diphosphate in the cytoplasm. Orotate phosphoribosyltransferase (EC 2.4.2.10), encoded by 100756786.
- L-Glutamine + H2O + 5-Phospho-Alpha-D-Ribose 1-Diphosphate -> L-Glutamate + Diphosphate + 5-Phospho-Beta-D-Ribosylamine in the cytoplasm. Glutamine phosphoribosyldiphosphate amidotransferase (EC 2.4.2.14), encoded by 100760149.
- ATP + Glycine + 5-Phospho-Beta-D-Ribosylamine -> ADP + N1-(5-Phospho-D-Ribosyl)Glycinamide + H+ + Orthophosphate in the cytoplasm. Phosphoribosylglycinamide synthase (EC 6.3.4.13), encoded by 100689446.
- 10-Formyltetrahydrofolate + N1-(5-Phospho-D-Ribosyl)Glycinamide <-> N2-Formyl-N1-(5-Phospho-D-Ribosyl)Glycinamide + H+ + 5,6,7,8-Tetrahydrofolate in the cytoplasm. Phosphoribosylglycinamide formyltransferase (EC 2.1.2.2), encoded by 100689446.
- ATP + N2-Formyl-N1-(5-Phospho-D-Ribosyl)Glycinamide + L-Glutamine + H2O -> ADP + 2-(Formamido)-N1-(5-Phospho-D-Ribosyl)Acetamidine + L-Glutamate + H+ + Orthophosphate in the cytoplasm. Phosphoribosylformylglycinamidine synthase (EC 6.3.5.3), encoded by 100760956.
- ATP + 2-(Formamido)-N1-(5-Phospho-D-Ribosyl)Acetamidine -> ADP + 5-Amino-1-(5-Phospho-D-Ribosyl)Imidazole + 2 H+ + Orthophosphate in the cytoplasm. Phosphoribosylaminoimidazole synthase (EC 6.3.3.1), encoded by 100689446.
- 10-Formyltetrahydrofolate + 5-Amino-1-(5-Phospho-D-Ribosyl)Imidazole-4-Carboxamide <-> 5-Formamido-1-(5-Phospho-D-Ribosyl)Imidazole-4-Carboxamide + 5,6,7,8-Tetrahydrofolate in the cytoplasm. Phosphoribosylaminoimidazolecarboxamide formyltransferase (EC 2.1.2.3), encoded by 100750895.
- H2O + Inosine-5'-Monophosphate <-> 5-Formamido-1-(5-Phospho-D-Ribosyl)Imidazole-4-Carboxamide in the cytoplasm. IMP cyclohydrolase (EC 2.1.2.3, 3.5.4.10), encoded by 100750895.
- 5-Amino-1-(5-Phospho-D-Ribosyl)Imidazole-4-Carboxylate + L-Aspartate + ATP -> (S)-2-[5-Amino-1-(5-Phospho-D-Ribosyl)Imidazole-4-Carboxamido]Succinate + ADP + H+ + Orthophosphate in the cytoplasm. Phosphoribosylaminoimidazolesuccinocarboxamide synthase (EC 6.3.2.6), encoded by 100758991.
- (S)-2-[5-Amino-1-(5-Phospho-D-Ribosyl)Imidazole-4-Carboxamido]Succinate -> 5-Amino-1-(5-Phospho-D-Ribosyl)Imidazole-4-Carboxamide + Fumarate in the cytoplasm. Adenylosuccinate lyase (EC 4.3.2.2), encoded by 100689060.
- ATP + L-Glutamine + H2O + Uridine-5'-TrIphosphate -> ADP + Cytidine-5'-Triphosphate + L-Glutamate + 2 H+ + Orthophosphate in the cytoplasm. CTP synthase (glutamine) (EC 6.3.4.2), encoded by (100689101) or (100758964).
- H+ + Orotidine 5'-Phosphate -> CO2 + Uridine-5'-Monophosphate in the cytoplasm. Orotidine-5'-phosphate decarboxylase (EC 4.1.1.23), encoded by 100756786.
- N6-(1,2-Dicarboxyethyl)-Adenosine Monophosphate -> AMP + Fumarate in the cytoplasm. Adenylsuccinate lyase (EC 4.3.2.2), encoded by 100689060.
- Guanosine-5'-Monophosphate + 2 H+ + NADPH <-> Inosine-5'-Monophosphate + NADP+ + Ammonium in the cytoplasm. GMP reductase (EC 1.7.1.7), encoded by (100765304) or (100758075).
- L-Aspartate + GTP + Inosine-5'-Monophosphate -> N6-(1,2-Dicarboxyethyl)-Adenosine Monophosphate + GDP + 2 H+ + Orthophosphate in the cytoplasm. Adenylosuccinate synthase (EC 6.3.4.4), encoded by (100767083) or (100751825).
- H2O + Inosine-5'-Monophosphate + NAD+ -> H+ + NADH + Xanthylic Acid in the cytoplasm. IMP dehydrogenase (EC 1.1.1.205), encoded by (100760550) or (100689398).
- ATP + Ammonium + Xanthylic Acid -> AMP + Guanosine-5'-Monophosphate + 2 H+ + Diphosphate in the cytoplasm. GMP synthase (EC 6.3.5.2), encoded by 100756126.
- ATP + L-Glutamine + H2O + Xanthylic Acid -> AMP + L-Glutamate + Guanosine-5'-Monophosphate + 2 H+ + Diphosphate in the cytoplasm. GMP synthase (EC 6.3.5.2), encoded by 100756126.

Genes: 100689060, 100689232, 100689446, 100756786, 100758991, 100765304, 100758075, 100756126, 100767083, 100751825, 100689101, 100758964, 100760550, 100689398, 100750895, 100760149, 100760956